Reactions with no subsystem in an organism or community that the file does not name
Subsystem of 163 (emmaatlls/git_repository_emma), a genome-scale metabolic model of an organism or community that the file does not name. It holds 311 reactions and 24 genes.

1. Aryl alcohol dehydrogenase
   NADH + Phenylacetaldehyde <-> NAD+ + Phenylethyl alcohol  (cytosol)
   Genes: PLDIME_04908

2. Phosphoadenylyl selenate reductase  thioredoxin
   3'-Phosphoadenylylselenate + Reduced thioredoxin -> 2 H+ + Adenosine 3',5'-bisphosphate + Selenite + Oxidized thioredoxin  (cytosol)
   Genes: (PLDIME_00364 and PLDIME_01692) or (PLDIME_00364 and PLDIME_02411) or (PLDIME_00364 and PLDIME_02886)

3. Alcohol dehydrogenase  forward rxn  ethanol   acetaldehyde
   Ethanol + Pyrroloquinoline-quinone -> Acetaldehyde + Reduced pyrroloquinoline-quinone  (periplasm)
   Genes: PLDIME_05563

4. AMP deaminase
   AMP + H2O -> IMP + Ammonia  (cytosol)
   Genes: PLDIME_00474

5. L-aspartate oxidase (deaminating; oxaloacetate)
   L-Aspartate + H2O + O2 -> Hydrogen peroxide + H+ + Ammonia + Oxaloacetate  (cytosol)
   Genes: PLDIME_01264

6. Catalase  periplasm
   2 Hydrogen peroxide -> 2 H2O + O2  (periplasm)
   Genes: PLDIME_00178 or PLDIME_02852

7. CTP synthase (NH3)
   ATP + Ammonia + UTP -> ADP + CTP + H+ + Phosphate  (cytosol)
   Genes: PLDIME_03626

8. Biomass reaction
   0.000223 10-Formyltetrahydrofolate [cytosol] + 0.513689 L-Alanine [cytosol] + 0.000223 S-Adenosyl-L-methionine [cytosol] + 0.295792 L-Arginine [cytosol] + 0.241055 L-Asparagine [cytosol] + 0.241055 L-Aspartate [cytosol] + 54.1248 ATP [cytosol] + 0.005205 Calcium [cytosol] + 0.005205 Chloride [cytosol] + 0.000576 CoA [cytosol] + 0.0001 Co2+ [cytosol] + 0.133508 CTP [cytosol] + 0.000709 Copper [cytosol] + 0.09158 L-Cysteine [cytosol] + 0.026166 DATP [cytosol] + 0.027017 DCTP [cytosol] + 0.027017 DGTP [cytosol] + 0.026166 DTTP [cytosol] + 0.000223 FAD [cytosol] + 0.006715 Fe2+ [cytosol] + 0.007808 Iron (Fe3+) [cytosol] + 0.26316 L-Glutamine [cytosol] + 0.26316 L-Glutamate [cytosol] + 0.612638 Glycine [cytosol] + 0.215096 GTP [cytosol] + 48.6015 H2O [cytosol] + 0.094738 L-Histidine [cytosol] + 0.290529 L-Isoleucine [cytosol] + 0.195193 Potassium [cytosol] + 0.019456 KDO(2)-lipid IV(A) [periplasm] + 0.450531 L-Leucine [cytosol] + 0.343161 L-Lysine [cytosol] + 0.153686 L-Methionine [cytosol] + 0.008675 Magnesium [cytosol] + 0.000223 5,10-Methylenetetrahydrofolate [cytosol] + 0.000691 Manganese [cytosol] + 0.0001 Menaquinol 8 [cytosol] + 0.013894 Two disacharide linked murein units, pentapeptide crosslinked tetrapeptide (A2pm->D-ala) (middle of chain) [periplasm] + 0.001831 NAD+ [cytosol] + 0.000447 NADP+ [cytosol] + 0.017868 Phosphatidylethanolamine (dihexadecanoyl, n-C16:0) [cytosol] + 0.045946 Phosphatidylethanolamine (dihexadecanoyl, n-C16:0) [periplasm] + 0.054154 Phosphatidylethanolamine (dihexadec-9enoyl, n-C16:1) [cytosol] + 0.02106 Phosphatidylethanolamine (dihexadec-9enoyl, n-C16:1) [periplasm] + 0.185265 L-Phenylalanine [cytosol] + 0.000223 Protoheme [cytosol] + 0.221055 L-Proline [cytosol] + 0.000223 Pyridoxal 5'-phosphate [cytosol] + 0.000223 Riboflavin C17H20N4O6 [cytosol] + 0.215792 L-Serine [cytosol] + 0.000223 Siroheme [cytosol] + 0.004338 Sulfate [cytosol] + 0.000223 5,6,7,8-Tetrahydrofolate [cytosol] + 0.000223 Thiamine diphosphate [cytosol] + 0.253687 L-Threonine [cytosol] + 0.056843 L-Tryptophan [cytosol] + 0.137896 L-Tyrosine [cytosol] + 0.144104 UTP [cytosol] + 0.423162 L-Valine [cytosol] + 0.000341 Zinc [cytosol] -> 53.95 ADP [cytosol] + 53.95 H+ [cytosol] + 53.9457 Phosphate [cytosol] + 0.773903 Diphosphate [cytosol]

9. Cysteine lyase (nadph)
   L-Cysteine + H+ + NADPH -> L-Alanine + Hydrogen sulfide + NADP+  (cytosol)
   Genes: PLDIME_03567

10. Carboxylic acid dissociation
   H+ + Bicarbonate <-> Carbonic acid  (cytosol)
   Genes: none (spontaneous)

11. MTAM_1
   5-Formyltetrahydrofolate + H+ <-> H2O + 5,10-Methenyltetrahydrofolate  (cytosol)

12. NADH peroxidase, EC 1.11.1.1
   Hydrogen peroxide + H+ + NADH -> 2 H2O + NAD+  (cytosol)
   Genes: PLDIME_04781 and PLDIME_04782

13. NADH oxidase, EC 1.6.3.1, 1.6.3.3
   H+ + NADH + O2 -> Hydrogen peroxide + NAD+  (cytosol)
   Genes: PLDIME_00206

14. Ornithine cyclodeaminase
   L Ornithine -> H+ + Ammonia + L-Proline  (cytosol)
   Genes: PLDIME_03311

15. PDC
   2-(alpha-Hydroxyethyl)thiamine diphosphate <-> Acetaldehyde + Thiamine diphosphate  (cytosol)

16. Urease
   H2O + Urea -> CO2 + 2 Ammonia  (cytosol)
   Genes: PLDIME_01537 and PLDIME_01540 and PLDIME_01541 and PLDIME_01564 and PLDIME_01565

17. Aromatic amino acid aminotransferase tryptophan
   4-Methyl-2-oxopentanoate + L-Tryptophan <-> Indolepyruvate + L-Leucine  (cytosol)

18. 1 2 Diacyl sn glycerol  dihexadecanoyl  n C160  exchange
   1,2-Diacyl-sn-glycerol (dihexadecanoyl, n-C16:0) <->  (extracellular space)

19. 1 2 Diacyl sn glycerol  dioctadecanoyl  n C180  exchange
   1,2-Diacyl-sn-glycerol (dioctadecanoyl, n-C18:0) <->  (extracellular space)

20. (R)-Propane-1,2-diol exchange
   (R)-Propane-1,2-diol <->  (extracellular space)

21. (S)-Propane-1,2-diol exchange
   (S)-Propane-1,2-diol <->  (extracellular space)

22. 1,4-alpha-D-glucan exchange, EC 2.4.1.161
   1,4-alpha-D-glucan <->  (extracellular space)

23. 1 Acyl sn glycerol  hexadecanoate  exchange
   1 Acyl sn glycerol hexadecanoate <->  (extracellular space)

24. 1 Acyl sn glycerol  octadecanoate  exchange
   1 Acyl sn glycerol octadecanoate <->  (extracellular space)

25. 1 Acyl sn glycerol  nC181d9  exchange
   1 Acyl sn glycerol nC181d9 <->  (extracellular space)

26. 1 Acyl sn glycerol  nC182d9d12  exchange
   1 Acyl sn glycerol nC182d9d12 <->  (extracellular space)

27. EX_2ameph_e
   2-Aminoethylphosphonate <->  (extracellular space)

28. 2-Dehydro-3-deoxy-D-gluconate exchange
   2-Dehydro-3-deoxy-D-gluconate <->  (extracellular space)

29. N  2 methyl 3 5 dinitrophenyl  4 methyl 3 5 dinitroaniline exchange
   N 2 methyl 3 5 dinitrophenyl 4 methyl 3 5 dinitroaniline <->  (extracellular space)

30. 2-Oxobutanoate exchange
   2-Oxobutanoate <->  (extracellular space)

31. EX 34dhbz LPAREN e RPAREN
   3,4-Dihydroxybenzoate <->  (extracellular space)

32. EX 34dhcinm LPAREN e RPAREN
   3,4-Dihydroxy-trans-cinnamate <->  (extracellular space)

33. N N bis 3 5 dinitrotolyl  amine exchange
   N N bis 3 5 dinitrotolyl amine <->  (extracellular space)

34. 3 Hydroxy 4 acetylthiobutanoic acid exchange
   3 Hydroxy 4 acetylthiobutanoic acid <->  (extracellular space)

35. 3-Methylbutanoic acid exchange
   3-Methylbutanoic acid <->  (extracellular space)

36. EX 3oxoadp LPAREN e RPAREN
   3-Oxoadipate <->  (extracellular space)

37. 4-Aminobutanoate exchange
   4-Aminobutanoate <->  (extracellular space)

38. 4-Hydroxy-benzyl alcohol exchange
   4-Hydroxy-benzyl alcohol <->  (extracellular space)

39. EX 4hbz LPAREN e RPAREN
   4-Hydroxybenzoate <->  (extracellular space)

40. 5 Aminopentanoate exchange
   5-Aminopentanoate <->  (extracellular space)

41. 5 Methylcytosine exchange
   5-Methylcytosine <->  (extracellular space)

42. 6 acetylthiohexanoic acid exchange
   6 acetylthiohexanoic acid <->  (extracellular space)

43. 6 Phospho D gluconate exchange
   6-Phospho-D-gluconate <->  (extracellular space)

44. L-alanine-D-glutamate-meso-2,6-diaminoheptanedioate-D-alanine exchange
   L-alanine-D-glutamate-meso-2,6-diaminoheptanedioate-D-alanine <->  (extracellular space)

45. L-alanine-L-glutamate exchange
   L-alanine-L-glutamate <->  (extracellular space)

46. R  3 hydroxyheptanoic acid exchange
   3 hydroxyheptanoic acid <->  (extracellular space)

47. R  3 Hydroxyphenylbutanoic acid exchange
   3 Hydroxyphenylbutanoic acid <->  (extracellular space)

48. R  3 Hydroxy 7 phenylheptanoic acid exchange
   3 Hydroxy 7 phenylheptanoic acid <->  (extracellular space)

49. R  3 Hydroxy 8 phenyloctanoic acid exchange
   3 Hydroxy 8 phenyloctanoic acid <->  (extracellular space)

50. EX T4hcinnm LPAREN e RPAREN
   Trans 4 Hydroxycinnamate <->  (extracellular space)

51. EX_abg4_e
   4-aminobenzoate-glutamate <->  (extracellular space)

52. Acetate exchange
   Acetate <->  (extracellular space)

53. Acetoacetate exchange
   Acetoacetate <->  (extracellular space)

54. Acetaldehyde exchange
   Acetaldehyde <->  (extracellular space)

55. N-Acetyl-D-glucosamine exchange
   N-Acetyl-D-glucosamine <->  (extracellular space)

56. Exchange of N-Acetyl-L-Glutamate
   N-Acetyl-L-glutamate <->  (extracellular space)

57. Cisaconitate exchange
   Cis-Aconitate <->  (extracellular space)

58. EX actn R LPAREN e RPAREN
   R Acetoin <->  (extracellular space)

59. Adenine exchange
   Adenine <->  (extracellular space)

60. Adenosine exchange
   Adenosine <->  (extracellular space)

61. Beta-Alanine exchange
   Beta-Alanine <->  (extracellular space)

62. L-Alanine exchange
   L-Alanine <->  (extracellular space)

63. D-Alanyl-D-alanine exchange
   D-Alanyl-D-alanine <->  (extracellular space)

64. L alaninylhistidine exchange
   L alaninylhistidine <->  (extracellular space)

65. L alaninylleucine exchange
   L alaninylleucine <->  (extracellular space)

66. L alaninylthreonine exchange
   L alaninylthreonine <->  (extracellular space)

67. L alaninyltryptophan exchange
   L alaninyltryptophan <->  (extracellular space)

68. Alginate  1 units of acetylated D mannuronate and 4 units of L guluronate  exchange
   Alginate 1 units of acetylated D mannuronate and 4 units ofL guluronate <->  (extracellular space)

69. Alginate  2 units of acetylated D mannuronate and 3 units of L guluronate  exchange
   Alginate 2 units of acetylated D mannuronate and 3 units ofL guluronate <->  (extracellular space)

70. Alginate  3 units of acetylated D mannuronate and 2 units of L guluronate  exchange
   Alginate 3 units of acetylated D mannuronate and 2 units ofL guluronate <->  (extracellular space)

71. Alginate  4 units of acetylated D mannuronate and one unit of L guluronate  exchange
   Alginate 4 units of acetylated D mannuronate and one unit ofL guluronate <->  (extracellular space)

72. Alginate  5 units of  D mannuronate completelly acetylated  exchange
   Alginate 5 units of D mannuronate completelly acetylated <->  (extracellular space)

73. D Arabinose exchange
   D Arabinose <->  (extracellular space)

74. 4-Hydroxy-benzyl alcohol exchange
   Arbutin 6-phosphate <->  (extracellular space)

75. Arbutin exchange
   Arbutin <->  (extracellular space)

76. L-Arginine exchange
   L-Arginine <->  (extracellular space)

77. L-Asparagine exchange
   L-Asparagine <->  (extracellular space)

78. Arsenite exchange
   Arsenite <->  (extracellular space)

79. Arsenate exchange
   Arsenate <->  (extracellular space)

80. L-Aspartate exchange
   L-Aspartate <->  (extracellular space)

81. Beta alanyl L alanine exchange
   Beta alanylL alanine <->  (extracellular space)

82. Beta alanyl beta alanine exchange
   Beta alanyl beta alanine <->  (extracellular space)

83. Beta alanyl L glycine exchange
   Beta alanylL glycine <->  (extracellular space)

84. Beta alanyl L leucine exchange
   Beta alanylL leucine <->  (extracellular space)

85. Beta Alaninamide exchange
   Beta Alaninamide <->  (extracellular space)

86. (R)-3-Hydroxybutanoate transport via H+ symport
   (R)-3-Hydroxybutanoate <->  (extracellular space)

87. Butyrate (n-C4:0) exchange
   Butyrate (n-C4:0) <->  (extracellular space)

88. Butanesulfonate exchange
   Butanesulfonate <->  (extracellular space)

89. Butanesulfonate exchange
   Butanesulfonate <->  (extracellular space)

90. Benzoate exchange
   Benzoate <->  (extracellular space)

91. Calcium exchange, EC 3.6.3.8
   Calcium <->  (extracellular space)

92. Exchange reaction for carnosine
   L-Carnosine <->  (extracellular space)

93. Cys-Gly exchange
   Cys Gly <->  (extracellular space)

94. EX ch4s LPAREN e RPAREN
   Methanethiol <->  (extracellular space)

95. Choline exchange
   Choline <->  (extracellular space)

96. EX chols LPAREN e RPAREN
   Choline sulfate <->  (extracellular space)

97. Chorismate exchange
   Chorismate <->  (extracellular space)

98. Trans Cinnamate exchange
   Trans-Cinnamate <->  (extracellular space)

99. Citrate exchange
   Citrate <->  (extracellular space)

100. Chloride exchange
   Chloride <->  (extracellular space)

101. CO2 exchange
   CO2 <->  (extracellular space)

102. EX co LPAREN e RPAREN
   Carbon monoxide <->  (extracellular space)

103. Co2+ exchange
   Co2+ <->  (extracellular space)

104. EX confrl LPAREN e RPAREN
   Coniferol <->  (extracellular space)

105. L-Carnitine exchange
   L-Carnitine <->  (extracellular space)

106. Cytosine exchange
   Cytosine <->  (extracellular space)

107. Cu2+ exchange
   Copper <->  (extracellular space)

108. Hydrogen cyanide exchange
   Hydrogen cyanide <->  (extracellular space)

109. L-Cysteine exchange
   L-Cysteine <->  (extracellular space)

110. Deoxyadenosine exchange
   Deoxyadenosine <->  (extracellular space)

111. 1 2 Diacyl sn glycerol  nC181d9  exchange
   1 2 Diacyl sn glycerol nC181d9 <->  (extracellular space)

112. 1 2 Diacyl sn glycerol  nC182d9d12  exchange
   1 2 Diacyl sn glycerol nC182d9d12 <->  (extracellular space)

113. Decanoate (n-C10:0) exchange
   Decanoate (n-C10:0) <->  (extracellular space)

114. Dodecanoate (n-C12:0) exchange
   Dodecanoate (n-C12:0) <->  (extracellular space)

115. Dimmer of D mannuronate exchange
   Dimmer of D mannuronate <->  (extracellular space)

116. Exchange of N,N-Dimethylglycine
   N,N-Dimethylglycine <->  (extracellular space)

117. Dimethyl sulfone exchange
   Dimethyl sulfone <->  (extracellular space)

118. Enterochelin exchange
   Enterochelin <->  (extracellular space)

119. Ethanolamine exchange
   Ethanolamine <->  (extracellular space)

120. Ethanesulfonate exchange
   Ethanesulfonate <->  (extracellular space)

121. Ethanesulfonate exchange
   Ethanesulfonate <->  (extracellular space)

122. Ethanol exchange
   Ethanol <->  (extracellular space)

123. Formaldehyde exchange
   Formaldehyde <->  (extracellular space)

124. Fe2+ exchange
   Fe2+ <->  (extracellular space)

125. Fe3+ exchange
   Iron (Fe3+) <->  (extracellular space)

126. Fe(III)dicitrate exchange
   Fe(III)dicitrate <->  (extracellular space)

127. Fe(III)hydroxamate exchange
   Fe(III)hydroxamate <->  (extracellular space)

128. Fe(III)hydoxamate, unloaded exchange
   Fe(III)hydoxamate, unloaded <->  (extracellular space)

129. Ferrypyoverdine  P putida KT2440 specific  exchange
   Ferrypyoverdine P putida KT2440 specific <->  (extracellular space)

130. Fe-enterobactin exchange
   Fe-enterobactin <->  (extracellular space)

131. Formate exchange
   Formate <->  (extracellular space)

132. Formamide exchange
   Formamide <->  (extracellular space)

133. D-Fructose exchange
   D-Fructose <->  (extracellular space)

134. EX_fuc_e
   L-fuculose <->  (extracellular space)

135. Sn-Glycero-3-phosphocholine exchange
   Sn-Glycero-3-phosphocholine <->  (extracellular space)

136. Glycerophosphoglycerol exchange
   Glycerophosphoglycerol <->  (extracellular space)

137. Glycerophosphoserine exchange
   Glycerophosphoserine <->  (extracellular space)

138. D-Galactarate exchange
   D-Galactarate <->  (extracellular space)

139. D-Galactonate exchange
   D-Galactonate <->  (extracellular space)

140. D-Galacturonate exchange
   D-Galacturonate <->  (extracellular space)

141. D-Glucosamine exchange
   D-Glucosamine <->  (extracellular space)

142. D-Glucose exchange
   D-Glucose <->  (extracellular space)

143. D-Gluconate exchange
   D-Gluconate <->  (extracellular space)

144. D-Glucarate exchange
   D-Glucarate <->  (extracellular space)

145. D-Glucuronate exchange
   D-Glucuronate <->  (extracellular space)

146. L-Glutamine exchange
   L-Glutamine <->  (extracellular space)

147. L-Glutamate exchange
   L-Glutamate <->  (extracellular space)

148. Glycine exchange
   Glycine <->  (extracellular space)

149. D-Glyceraldehyde exchange
   D-Glyceraldehyde <->  (extracellular space)

150. Glycine betaine exchange
   Glycine betaine <->  (extracellular space)

151. Glycerol 2-phosphate exchange
   Glycerol 2-phosphate <->  (extracellular space)

152. Glycerol 3-phosphate exchange
   Glycerol 3-phosphate <->  (extracellular space)

153. (R)-Glycerate exchange
   (R)-Glycerate <->  (extracellular space)

154. Glycerol exchange
   Glycerol <->  (extracellular space)

155. Glycolate exchange
   Glycolate <->  (extracellular space)

156. Glycol exchange
   Glycol <->  (extracellular space)

157. L glycinylglutamine exchange
   L glycinylglutamine <->  (extracellular space)

158. L glycinylglutamate exchange
   L glycinylglutamate <->  (extracellular space)

159. Exchange reaction for glycylglycine
   Glycylglycine <->  (extracellular space)

160. L Glycinylmethionine exchange
   L Glycinylmethionine <->  (extracellular space)

161. Exchange reaction for glycylphenylalaine
   Glycylphenylalanine <->  (extracellular space)

162. L glycinylserine exchange
   L glycinylserine <->  (extracellular space)

163. Guanosine exchange
   Guanosine <->  (extracellular space)

164. Reduced glutathione exchange
   Reduced glutathione <->  (extracellular space)

165. Guanine exchange
   Guanine <->  (extracellular space)

166. H2 exchange
   Hydrogen <->  (extracellular space)

167. Hydrogen peroxide exchange
   Hydrogen peroxide <->  (extracellular space)

168. H2O exchange
   H2O <->  (extracellular space)

169. Hydrogen sulfide exchange
   Hydrogen sulfide <->  (extracellular space)

170. H+ exchange
   H+ <->  (extracellular space)

171. Hexadecanoate (n-C16:0) exchange
   Hexadecanoate (n-C16:0) <->  (extracellular space)

172. Hexadecenoate (n-C16:1) exchange
   Hexadecenoate (n-C16:1) <->  (extracellular space)

173. Hexanesulfonate exchange
   Hexanesulfonate <->  (extracellular space)

174. L-Histidine exchange
   L-Histidine <->  (extracellular space)

175. L histidinylglycine exchange
   L histidinylglycine <->  (extracellular space)

176. L histidinylhistidine exchange
   L histidinylhistidine <->  (extracellular space)

177. L-Homoserine exchange
   L-Homoserine <->  (extracellular space)

178. Heptanoate exchange
   Heptanoate <->  (extracellular space)

179. Hexanoate (n-C6:0) exchange
   Hexanoate (n-C6:0) <->  (extracellular space)

180. Hypoxanthine exchange
   Hypoxanthine <->  (extracellular space)

181. Isocitrate exchange
   Isocitrate <->  (extracellular space)

182. Indole 3 acetaldehyde exchange
   Indole 3 acetaldehyde <->  (extracellular space)

183. L-Isoleucine exchange
   L-Isoleucine <->  (extracellular space)

184. EX ind3ac LPAREN e RPAREN
   Indole 3 acetate <->  (extracellular space)

185. Indole exchange
   Indole <->  (extracellular space)

186. Myo-Inositol exchange
   Myo-Inositol <->  (extracellular space)

187. Inosine exchange
   Inosine <->  (extracellular space)

188. Isethionic acid exchange
   Isethionic acid <->  (extracellular space)

189. EX_istfrnA_e
   Iron bound extracellular staphyloferrin A <->  (extracellular space)

190. EX_istfrnB_e
   Iron bound extracellular staphyloferrin B <->  (extracellular space)

191. Isethionate exchange
   Isethionate <->  (extracellular space)

192. K+ exchange
   Potassium <->  (extracellular space)

193. D-lactate exchange
   D-Lactate <->  (extracellular space)

194. L-Lactate exchange
   L-Lactate <->  (extracellular space)

195. Lactose exchange
   Lactose <->  (extracellular space)

196. L-Leucine exchange
   L-Leucine <->  (extracellular space)

197. Exchange reaction for leucylleucine
   Leucylleucine <->  (extracellular space)

198. Linoleic acid (all cis C18:2) exchange
   Linoleic acid (all cis C18:2) n-6 <->  (extracellular space)

199. D Lysine exchange
   D-Lysine <->  (extracellular space)

200. L-Lysine exchange
   L-Lysine <->  (extracellular space)

201. EX m xyl LPAREN e RPAREN
   M-Xylene <->  (extracellular space)

202. L-Malate exchange
   L-Malate <->  (extracellular space)

203. Maltose exchange
   Maltose <->  (extracellular space)

204. EX malthp LPAREN e RPAREN
   Maltoheptaose <->  (extracellular space)

205. Maltohexaose exchange
   Maltohexaose <->  (extracellular space)

206. Maltotriose exchange
   Maltotriose <->  (extracellular space)

207. Maltotetraose exchange
   Maltotetraose <->  (extracellular space)

208. D-Mannose exchange
   D-Mannose <->  (extracellular space)

209. D Mannuronate exchange
   D Mannuronate <->  (extracellular space)

210. Melibiose exchange
   Melibiose <->  (extracellular space)

211. Methanol exchange
   Methanol <->  (extracellular space)

212. D-Methionine exchange
   D-Methionine <->  (extracellular space)

213. L-Methionine exchange
   L-Methionine <->  (extracellular space)

214. L Methionine S oxide exchange
   L Methionine S oxide <->  (extracellular space)

215. Mg exchange
   Magnesium <->  (extracellular space)

216. Mn2+ exchange
   Manganese <->  (extracellular space)

217. Molybdate exchange
   Molybdate <->  (extracellular space)

218. Methanesulfonate exchange
   Methanesulfonate <->  (extracellular space)

219. Nitrous oxide exchange
   Nitrous oxide <->  (extracellular space)

220. Ammonia exchange
   Ammonium <->  (extracellular space)

221. Nitrite exchange
   Nitrite <->  (extracellular space)

222. Nitrate exchange
   Nitrate <->  (extracellular space)

223. Nitric oxide exchange
   Nitric oxide <->  (extracellular space)

224. Nonanoate exchange
   Nonanoate <->  (extracellular space)

225. O2 exchange
   O2 <->  (extracellular space)

226. Oxaloacetate exchange, EC 5.3.2.2
   Oxaloacetate <->  (extracellular space)

227. Octadecanoate (n-C18:0) exchange
   Octadecanoate (n-C18:0) <->  (extracellular space)

228. Octadecenoate (n-C18:1) exchange
   Octadecenoate (n-C18:1) <->  (extracellular space)

229. Octanoate (n-C8:0) exchange
   Octanoate (n-C8:0) <->  (extracellular space)

230. Exchange of Ornithine
   D-Ornithine <->  (extracellular space)

231. Ornithine exchange
   Ornithine <->  (extracellular space)

232. Orotate exchange
   Orotate <->  (extracellular space)

233. Oxalate exchange
   Oxalate <->  (extracellular space)

234. EX p xyl LPAREN e RPAREN
   P-methyltoluene <->  (extracellular space)

235. Phenylacetic acid exchange
   Phenylacetic acid <->  (extracellular space)

236. Phenylacetaldehyde exchange
   Phenylacetaldehyde <->  (extracellular space)

237. Phenylethyl alcohol exchange
   Phenylethyl alcohol <->  (extracellular space)

238. Phenethylamine exchange
   Phenethylamine <->  (extracellular space)

239. EX pentso3 LPAREN e RPAREN
   Pentanesulfonate <->  (extracellular space)

240. L-Phenylalanine exchange
   L-Phenylalanine <->  (extracellular space)

241. 10 Phenyldecanoic acid exchange
   10 Phenyldecanoic acid <->  (extracellular space)

242. 7 Phenylheptanoic acid exchange
   7 Phenylheptanoic acid <->  (extracellular space)

243. 6 Phenylhexanoic acid exchange
   6 Phenylhexanoic acid <->  (extracellular space)

244. Protoheme exchange
   Protoheme <->  (extracellular space)

245. 9 Phenylnonanoic acid exchange
   9 Phenylnonanoic acid <->  (extracellular space)

246. 8 Phenyloctanoic acid exchange
   8 Phenyloctanoic acid <->  (extracellular space)

247. 5 phenylvaleric acid exchange
   5 phenylvaleric acid <->  (extracellular space)

248. Phosphate exchange
   Phosphate <->  (extracellular space)

249. (R)-Pantothenate exchange
   (R)-Pantothenate <->  (extracellular space)

250. Propionate exchange
   Propionate (n-C3:0) <->  (extracellular space)

251. Propanal exchange
   Propanal <->  (extracellular space)

252. Diphosphate exchange
   Diphosphate <->  (extracellular space)

253. Beta 1 4 glycosidic  1  beta D mannuronic  4  L guluronic acid exchange
   Beta 1 4 glycosidic 1 beta D mannuronic 4L guluronic acid <->  (extracellular space)

254. Beta 1 4 glycosidic  2  beta D mannuronic  3  L guluronic acid exchange
   Beta 1 4 glycosidic 2 beta D mannuronic 3L guluronic acid <->  (extracellular space)

255. Beta 1 4 glycosidic  3  beta D mannuronic  2  L guluronic acid exchange
   Beta 1 4 glycosidic 3 beta D mannuronic 2L guluronic acid <->  (extracellular space)

256. Beta 1 4 glycosidic  4  beta D mannuronic  1  L guluronic acid exchange
   Beta 1 4 glycosidic 4 beta D mannuronic 1L guluronic acid <->  (extracellular space)

257. Prealginate KT2440   beta 1 4  linked copolymers of  b L guluronic acid 5 units  exchange
   Prealginate KT2440 beta 1 4 linked copolymers of bL guluronic acid 5 units <->  (extracellular space)

258. L-Proline exchange
   L-Proline <->  (extracellular space)

259. L-Prolinylglycine exchange
   L-Prolinylglycine <->  (extracellular space)

260. Pentanoate exchange
   Pentanoate <->  (extracellular space)

261. Putrescine exchange
   Putrescine <->  (extracellular space)

262. Petroselaidic acid exchange
   Petroselaidic acid <->  (extracellular space)

263. Pyridoxine exchange
   Pyridoxine <->  (extracellular space)

264. Pyoverdine  P putida specific  exchange
   Pyoverdine P putida specific <->  (extracellular space)

265. Pyruvate exchange
   Pyruvate <->  (extracellular space)

266. D-Ribose exchange
   D-Ribose <->  (extracellular space)

267. Salmochelin S4 exchange
   Salmochelin-S4 <->  (extracellular space)

268. Salmochelin S4 Fe III exchange
   Salmochelin-S4-Fe-III <->  (extracellular space)

269. Selenate exchange
   Selenate <->  (extracellular space)

270. L-Serine exchange
   L-Serine <->  (extracellular space)

271. Siroheme exchange
   Siroheme <->  (extracellular space)

272. Shikimate exchange
   Shikimate <->  (extracellular space)

273. Selenite exchange
   Selenite <->  (extracellular space)

274. Sulfite exchange
   Sulfite <->  (extracellular space)

275. Sulfate exchange
   Sulfate <->  (extracellular space)

276. Spermidine exchange
   Spermidine <->  (extracellular space)

277. EX_stfrnA_e
   Staphyloferrin A <->  (extracellular space)

278. EX_stfrnB_e
   Staphyloferrin B <->  (extracellular space)

279. Sucrose exchange
   Sucrose <->  (extracellular space)

280. Sulfoacetate exchange
   Sulfoacetate <->  (extracellular space)

281. Sulfoacetate exchange
   Sulfoacetate <->  (extracellular space)

282. Triacylglycerol  hexadecanoate  exchange
   Triacylglycerol hexadecanoate <->  (extracellular space)

283. Triacylglycerol  octadecanoate  exchange
   Triacylglycerol octadecanoate <->  (extracellular space)

284. Triacylglycerol  nC181d9  exchange
   Triacylglycerol nC181d9 <->  (extracellular space)

285. Triacylglycerol  nC182d9d12  exchange
   Triacylglycerol nC182d9d12 <->  (extracellular space)

286. Taurine exchange
   Taurine <->  (extracellular space)

287. Thiocyanate exchange
   Thiocyanate <->  (extracellular space)

288. L-Threonine exchange
   L-Threonine <->  (extracellular space)

289. Thymine exchange
   Thymine <->  (extracellular space)

290. Trimmer of D mannuronate exchange
   Trimmer of D mannuronate <->  (extracellular space)

291. 2 4 6 Trinitrotoluene exchange
   2 4 6 Trinitrotoluene <->  (extracellular space)

292. EX tol LPAREN e RPAREN
   Toluene <->  (extracellular space)

293. Trehalose exchange
   Trehalose <->  (extracellular space)

294. L-Tryptophan exchange
   L-Tryptophan <->  (extracellular space)

295. Thiosulfate exchange
   Thiosulfate <->  (extracellular space)

296. Tetradecanoate (n-C14:0) exchange
   Tetradecanoate (n-C14:0) <->  (extracellular space)

297. Tetradecenoate (n-C14:1) exchange
   Tetradecenoate (n-C14:1) <->  (extracellular space)

298. L-Tyrosine exchange
   L-Tyrosine <->  (extracellular space)

299. Uracil exchange
   Uracil <->  (extracellular space)

300. Urea exchange
   Urea <->  (extracellular space)

301. Uridine exchange
   Uridine <->  (extracellular space)

302. Vaccenic acid exchange
   Vaccenic acid <->  (extracellular space)

303. D Valine exchange
   D Valine <->  (extracellular space)

304. L-Valine exchange
   L-Valine <->  (extracellular space)

305. EX vanlt LPAREN e RPAREN
   Vanillate <->  (extracellular space)

306. Xanthine exchange
   Xanthine <->  (extracellular space)

307. Xanthosine exchange
   Xanthosine <->  (extracellular space)

308. D-Xylose exchange
   D-Xylose <->  (extracellular space)

309. Zinc exchange
   Zinc <->  (extracellular space)

310. Phosphoadenylyl selenate reductase  glutaredoxin
   3'-Phosphoadenylylselenate + Glutaredoxin (reduced) -> Glutaredoxin (oxidized) + 2 H+ + Adenosine 3',5'-bisphosphate + Selenite  (cytosol)
   Genes: (PLDIME_00364 and PLDIME_01825) or (PLDIME_00364 and PLDIME_06069)

311. Glutaredoxin reductase, EC 1.8.4.2
   Glutaredoxin (oxidized) + 2 Reduced glutathione -> Glutaredoxin (reduced) + Oxidized glutathione  (cytosol)
   Genes: PLDIME_01825 or PLDIME_03406 or PLDIME_06069

Genes: PLDIME_04908, PLDIME_00364, PLDIME_01692, PLDIME_02411, PLDIME_02886, PLDIME_01825, PLDIME_06069, PLDIME_05563, PLDIME_00474, PLDIME_01264, PLDIME_00178, PLDIME_02852, PLDIME_03626, PLDIME_03567, PLDIME_03406, PLDIME_04781, PLDIME_04782, PLDIME_00206, PLDIME_03311, PLDIME_01537, PLDIME_01540, PLDIME_01541, PLDIME_01564, PLDIME_01565